AGORA2 Campylobacter coli 37 05: Valine, leucine, and isoleucine metabolism
Organism: Campylobacter coli 37 05
23 reactions and 15 genes.

1. dihydroxy-acid dehydratase (2,3-dihydroxy-3-methylbutanoate) (DHAD1), EC 4.2.1.9
   (R)-2,3-Dihydroxy-3-methylbutanoate -> 3-methyl-2-oxobutanoate + H2O  (cytosol)
   Genes: 887301.3.1105.peg

2. 3-methyl-2-oxobutanoate synthase (3MOBS), EC 2.3.3.13, 4.1.3.12
   3-Carboxy-3-hydroxy-4-methylpentanoate + CoA + H+ <-> 3-methyl-2-oxobutanoate + Acetyl-CoA + H2O  (cytosol)
   Genes: 887301.3.1135.peg

3. Valine Transaminase (VALTA), EC 2.6.1.42, 2.6.1.6
   2-Oxoglutarate + L-valine <-> 3-methyl-2-oxobutanoate + L-glutamate  (cytosol)
   Genes: 887301.3.942_18.peg

4. Isoleucine Transaminase (ILETA), EC 2.6.1.42
   2-Oxoglutarate + L-isoleucine <-> 3-methyl-2-oxopentanoate + L-glutamate  (cytosol)
   Genes: 887301.3.942_18.peg

5. 2-oxoisovalerate dehydrogenase (acylating; 3-methyl-2-oxopentanoate) (OIVD3), EC 1.2.1.25
   3-methyl-2-oxopentanoate + CoA + NAD+ -> 2-methylbutanoyl-CoA(4-) + CO2 + NADH  (cytosol)

6. Leucine Transaminase (LEUTA), EC 2.6.1.42, 2.6.1.6, 2.6.1.67
   2-Oxoglutarate + L-leucine <-> 4-methyl-2-oxopentanoate + L-glutamate  (cytosol)
   Genes: 887301.3.942_18.peg

7. 2-oxoisovalerate dehydrogenase (acylating; 4-methyl-2-oxopentaoate) (OIVD1r), EC 1.2.1.25
   4-methyl-2-oxopentanoate + CoA + NAD+ <-> CO2 + Isovaleryl-CoA + NADH  (cytosol)

8. (2R,3S)-3-methylmalate:NAD+ oxidoreductase (IPMD2)
   D-erythro-3-Methylmalate + NAD+ -> 2-Oxobutanoate + CO2 + NADH  (cytosol)
   Genes: 887301.3.1136.peg

9. (S)-2-Aceto-2-hydroxybutanoate pyruvate-lyase (carboxylating) (ACHBPL), EC 2.2.1.6
   2-Oxobutanoate + Hydroxy ethyl Thiamin diphosphate <-> (S)-2-Aceto-2-hydroxybutanoate + Thiamine diphosphate  (cytosol)
   Genes: 887301.3.1278_7.peg or 887301.3.1279_6.peg

10. (S)-2-Aceto-2-hydroxybutanoate isomerase (2AHBUTI), EC 1.1.1.86, 5.4.99.3
   (S)-2-Aceto-2-hydroxybutanoate <-> (R)-3-Hydroxy-3-methyl-2-oxopentanoate  (cytosol)
   Genes: (WP_002818779.1 or CCO74_RS05240) or (CCO74_RS05240 or WP_002818779.1)

11. (R)-2,3-Dihydroxy-3-methylpentanoate:NADP+ oxidoreductase (23DHMPO), EC 1.1.1.86
   (R)-2,3-Dihydroxy-3-methylpentanoate + NADP+ <-> (R)-3-Hydroxy-3-methyl-2-oxopentanoate + H+ + NADPH  (cytosol)
   Genes: (CCO74_RS05240 or WP_002818779.1) or (WP_002818779.1 or CCO74_RS05240)

12. ketol-acid reductoisomerase (2-Acetolactate) (KARA2), EC 1.1.1.86
   (S)-2-Aceto-2-hydroxybutanoate + H+ + NADPH <-> (R)-2,3-Dihydroxy-3-methylpentanoate + NADP+  (cytosol)
   Genes: 887301.3.769.peg

13. Dihydroxy-acid dehydratase (2,3-dihydroxy-3-methylpentanoate) (DHAD2), EC 4.2.1.9
   (R)-2,3-Dihydroxy-3-methylpentanoate -> 3-methyl-2-oxopentanoate + H2O  (cytosol)
   Genes: 887301.3.1105.peg

14. pyruvatethiamin diphosphate acetaldehydetransferase (ACLS_a), EC 2.2.1.6
   H+ + Pyruvate + Thiamine diphosphate -> CO2 + Hydroxy ethyl Thiamin diphosphate  (cytosol)
   Genes: (CCO74_RS02790 and (CCO74_RS02795 or ilvN)) or FOC43_RS01170

15. 2-Acetolactate pyruvate-lyase (carboxylating) (ACLS_b), EC 2.2.1.6
   (S)-2-Acetolactate + Thiamine diphosphate <-> Hydroxy ethyl Thiamin diphosphate + Pyruvate  (cytosol)
   Genes: 887301.3.1278_7.peg or 887301.3.1279_6.peg

16. acetolactate synthase (ACLS), EC 2.2.1.6
   H+ + 2 Pyruvate -> (S)-2-Acetolactate + CO2  (cytosol)
   Genes: FOC43_RS01170

17. (S)-2-Acetolactate isomerase (ALACI), EC 5.4.99.3, 1.1.1.86
   (S)-2-Acetolactate <-> 2-Oxo-3-hydroxyisovalerate  (cytosol)
   Genes: 887301.3.769.peg

18. ketol-acid reductoisomerase (2,3-dihydroxy-3-methylbutanoate) (KARA3), EC 1.1.1.86
   (R)-2,3-Dihydroxy-3-methylbutanoate + NADP+ <-> 2-Oxo-3-hydroxyisovalerate + H+ + NADPH  (cytosol)
   Genes: 887301.3.769.peg

19. ketol-acid reductoisomerase (2,3-dihydroxy-3-methylbutanoate) (KARA1), EC 1.1.1.86
   (R)-2,3-Dihydroxy-3-methylbutanoate + NADP+ <-> (S)-2-Acetolactate + H+ + NADPH  (cytosol)
   Genes: 887301.3.769.peg

20. 3-isopropylmalate dehydrogenase (EC 1.1.1.85) (IPMDr)
   3-Carboxy-2-hydroxy-4-methylpentanoate + NAD+ <-> 3-Carboxy-4-methyl-2-oxopentanoate + H+ + NADH  (cytosol)
   Genes: 887301.3.1136.peg

21. 2-Oxo-4-methyl-3-carboxypentanoate decarboxylation (OMCDC), EC 1.1.1.85
   3-Carboxy-4-methyl-2-oxopentanoate + H+ -> 4-methyl-2-oxopentanoate + CO2  (cytosol)

22. 3-isopropylmalate dehydratase (IPPMIa), EC 4.2.1.33
   3-Carboxy-2-hydroxy-4-methylpentanoate <-> 2-Isopropylmaleate + H2O  (cytosol)
   Genes: 887301.3.1137_15.peg or 887301.3.1138_16.peg

23. 2-isopropylmalate hydratase (IPPMIb), EC 4.2.1.33
   2-Isopropylmaleate + H2O <-> 3-Carboxy-3-hydroxy-4-methylpentanoate  (cytosol)
   Genes: 887301.3.1137_15.peg or 887301.3.1138_16.peg

Genes: CCO74_RS05240, WP_002818779.1, 887301.3.1135.peg, 887301.3.1278_7.peg, 887301.3.1279_6.peg, FOC43_RS01170, CCO74_RS02790, CCO74_RS02795, ilvN, 887301.3.769.peg, 887301.3.1105.peg, 887301.3.942_18.peg, 887301.3.1136.peg, 887301.3.1137_15.peg, 887301.3.1138_16.peg